A KEGG organism pathway
Organism: Klebsiella michiganensis HKOPL1 (Prokaryotes > Bacteria > Enterobacteria > Klebsiella)
The steps and any description are KEGG's general ones. This genome's genes are matched to them by orthology.

[Genes]
  J415_08075: RNA pyrophosphohydrolase [K08311; EC 3.6.1.-]
  rne (J415_20295): ribonuclease E [K08300; EC 3.1.26.12]
  J415_02210: ATP-dependent RNA helicase RhlB [K03732; EC 5.6.2.7]
  eno (J415_08555): enolase [K01689; EC 4.2.1.11]
  J415_06120: polynucleotide phosphorylase/polyadenylase [K00962; EC 2.7.7.8]
  J415_22460: ATP-dependent RNA helicase RhlE [K11927; EC 5.6.2.7]
  J415_00870: exoribonuclease R [K12573; EC 3.1.13.1]
  J415_06130: ATP-dependent RNA helicase DeaD [K05592; EC 5.6.2.7]
  J415_02035: ATP-dependent DNA helicase RecQ [K03654; EC 5.6.2.4]
  rho (J415_02200): transcription termination factor Rho [K03628]
  J415_02485: 6-phosphofructokinase [K00850; EC 2.7.1.11]
  J415_02775: 6-phosphofructokinase [K00850; EC 2.7.1.11]
  dnaK (J415_27255): molecular chaperone DnaK [K04043]
  groEL (J415_01075): chaperonin GroEL [K04077; EC 5.6.1.7]
  hfq (J415_00905): RNA-binding protein Hfq [K03666]
  J415_10445: polyphosphate kinase [K00937; EC 2.7.4.1]
  pcnB (J415_26485): poly(A) polymerase I [K00970; EC 2.7.7.19]

The pathway described above: RNA degradation - Klebsiella michiganensis HKOPL1
KEGG pathway koy03018
Class: Genetic Information Processing > Folding, sorting and degradation

The correct processing, quality control and turnover of cellular RNA molecules are critical to many aspects in the expression of genetic information. In eukaryotes, two major pathways of mRNA decay exist and both pathways are initiated by poly(A) shortening of the mRNA. In the 5' to 3' pathway, this is followed by decapping which then permits the 5' to 3' exonucleolytic degradation of transcripts. In the 3' to 5' pathway, the exosome, a large multisubunit complex, plays a key role. The exosome exists in archaeal cells, too. In bacteria, endoribonuclease E, a key enzyme involved in RNA decay and processing, organizes a protein complex called degradosome. RNase E or R interacts with the phosphate-dependent exoribonuclease polynucleotide phosphorylase, DEAD-box helicases, and additional factors in the RNA-degrading complex.
